Zeatin biosynthesis in Enterococcus faecalis TX0031
Subsystem of AGORA2 Enterococcus faecalis TX0031, a genome-scale metabolic model of Enterococcus faecalis TX0031, version 2.01. It holds 3 reactions and 3 genes.

1. 2-Isopentenyl-diphosphate:ATP delta2-isopentenyltransferase (2IPDPIPT)
   ATP + Dimethylallyl diphosphate + H+ <=> Isopentenyladenosine-5-triphosphate + Diphosphate  (cytosol)
   Genes: WP_002385125.1 or HMPREF9502_RS12280

2. O-Acetyl-L-serine acetate-lyase (adding N6-substituted adenine) (ASAL)
   O-Acetyl-L-serine + trans-Zeatin <=> Acetate + H+ + Lupinate  (cytosol)
   Genes: WP_002363948.1

3. 2-Isopentenyl-diphosphate:ADP delta2-isopentenyltransferase (IPDPIPT)
   ADP + Dimethylallyl diphosphate + H+ <=> Isopnetenyladenosine-5-diphosphate + Diphosphate  (cytosol)
   Genes: WP_002385125.1 or HMPREF9502_RS12280

Genes: WP_002385125.1, HMPREF9502_RS12280, WP_002363948.1